One subsystem of AGORA2 Bacillus cereus VD131, a genome-scale metabolic model of Bacillus cereus VD131, version 2.01: 11 reactions and 24 genes.

reaction | equation | compartment | EC | gene rule | PMID
2,3-diaminopropanoate ammonia-lyase | 2,3-diaminopropionate + Water <-> 2 Ammonium + Pyruvate | cytosol | - | WP_016107451.1 | -
B-alanine-pyruvate aminotransferase | beta-alanine + Pyruvate <-> L-alanine + 3-oxopropanoate | cytosol | 2.6.1.18 | WP_002060282.1 or WP_016108308.1 | -
N-(D-1-carboxyethyl)-beta-alanine:NAD+ oxidoreductase(beta-alanine-forming) | beta-Alanopine + Water + Nicotinamide adenine dinucleotide <-> beta-alanine + proton + Nicotinamide adenine dinucleotide - reduced + Pyruvate | cytosol | - | WP_000637202.1 or IIS_RS16775 or IIS_RS08070 | -
beta-Alanyl-N(pai)-methyl-L-histidine hydrolase | Anserine + Water <-> 3-Methylhistidine + beta-alanine | cytosol | - | WP_016109027.1 | -
N-Acetyl-beta-alanine amidohydrolase | Water + N-Acetyl-beta-alanine <-> Acetate + beta-alanine | cytosol | - | WP_000856952.1 or IIS_RS26010 | -
3-Hydroxyisobutyryl-Coenzyme A Hydrolase | 3-hydroxypropanoyl-CoA(4-) + Water -> 3-hydroxypropionate + Coenzyme A + proton | cytosol | 3.1.2.4 | IIS_RS17290 | -
Aminobutyraldehyde Dehydrogenase | 4-Aminobutanal + Water + Nicotinamide adenine dinucleotide -> 4-Aminobutanoate + 2 proton + Nicotinamide adenine dinucleotide - reduced | cytosol | 1.2.1.-, 1.2.1.19, 1.2.1.3 | (IIS_RS10810 or IIS_RS12340 or IIS_RS23040 or WP_000716471.1 or WP_000028364.1) or (IIS_RS17680 or IIS_RS24420 or WP_000414844.1 or WP_016108382.1) | -
4-Aminobutyraldehyde:nad[c]+ oxidoreductase | 4-Aminobutanal + Water + Nicotinamide adenine dinucleotide phosphate <-> 4-Aminobutanoate + 2 proton + Nicotinamide adenine dinucleotide phosphate - reduced | cytosol | 1.2.1.3 | WP_000028364.1 or WP_000716471.1 or IIS_RS23040 or IIS_RS12340 or IIS_RS10810 | -
Aspartate 1-Decarboxylase | L-aspartate + proton -> beta-alanine + Carbon dioxide | cytosol | 4.1.1.11, 4.1.1.15 | 1053232.3.1739.peg | -
beta-Alanyl-CoA cmmonia-lyase | beta-Alanyl-CoA <-> proton + Ammonium + acryloyl-CoA(4-) | cytosol | - | WP_016109191.1 or IIS_RS23015 or WP_016108882.1 or IIS_RS28935 | -
Beta-Aminopropion Aldehyde:NAD+ Oxidoreductase | beta-Aminopropion aldehyde + Water + Nicotinamide adenine dinucleotide -> beta-alanine + 2 proton + Nicotinamide adenine dinucleotide - reduced | cytosol | - | IIS_RS12340 or IIS_RS23040 or IIS_RS10810 or WP_000028364.1 or WP_000716471.1 | -

Subsystem: Beta-alanine metabolism